AGORA2 Enterococcus faecalis B3031: Pentose phosphate pathway
Organism: Enterococcus faecalis B3031
20 reactions and 16 genes.

reaction | equation | compartment | EC | gene rule | PMID
Deoxyribokinase | ATP + 2-deoxy-D-ribose => 2-deoxy-D-ribose 5-phosphate(2-) + ADP + proton | cytosol | 2.7.1.15 | SA7_RS18140 | -
2-Deoxy-D-ribose-5-phosphate acetaldehyde-lyase | 2-deoxy-D-ribose 5-phosphate(2-) <=> Acetaldehyde + Glyceraldehyde 3-phosphate | cytosol | 4.1.2.4 | SA7_RS04795 | -
Transketolase | alpha-D-Ribose 5-phosphate + D-xylulose 5-phosphate(2-) <=> Glyceraldehyde 3-phosphate + Sedoheptulose 7-phosphate | cytosol | 2.2.1.1 | 1157361.3.1522_42.peg | -
Transketolase | D-Erythrose 4-phosphate + D-xylulose 5-phosphate(2-) <=> D-Fructose 6-phosphate + Glyceraldehyde 3-phosphate | cytosol | 2.2.1.1 | 1157361.3.1522_42.peg | -
ATPSedoheptulose 7-phosphate 1-phosphotransferase | ATP + Sedoheptulose 7-phosphate => ADP + proton + Sedoheptulose 1,7-bisphosphate | cytosol | 2.7.1.11 | SA7_RS09030 | -
Sedoheptulose 1,7-bisphosphate D-glyceraldehyde-3-phosphate-lyase | Sedoheptulose 1,7-bisphosphate <=> Dihydroxyacetone phosphate + D-Erythrose 4-phosphate | cytosol | 4.1.2.13 | SA7_RS09685 | -
2-Deoxy-D-Ribose 1-Phosphate 1, 5-Phosphomutase Ec:5.4.2.7 | 2-Deoxy-D-ribose 1-phosphate <=> 2-deoxy-D-ribose 5-phosphate(2-) | cytosol | 5.4.2.7 | SA7_RS04835 | -
glucose 6-phosphate dehydrogenase | D-Glucose 6-phosphate + Nicotinamide adenine dinucleotide phosphate => 6-phospho-D-glucono-1,5-lactone + proton + Nicotinamide adenine dinucleotide phosphate - reduced | cytosol | - | SA7_RS08825 | -
6-Phosphogluconolactonase | 6-phospho-D-glucono-1,5-lactone + Water => 6-Phospho-D-gluconate + proton | cytosol | 3.1.1.31 | 1157361.3.1842_32.peg | -
6-phosphogluconate dehydratase | 6-Phospho-D-gluconate => 2-Dehydro-3-deoxy-D-gluconate 6-phosphate + Water | cytosol | 4.2.1.12 | - | -
2-dehydro-3-deoxy-phosphogluconate aldolase | 2-Dehydro-3-deoxy-D-gluconate 6-phosphate => Glyceraldehyde 3-phosphate + Pyruvate | cytosol | 4.1.2.14 | - | -
Phosphogluconate Dehydrogenase | 6-Phospho-D-gluconate + Nicotinamide adenine dinucleotide phosphate => Carbon dioxide + Nicotinamide adenine dinucleotide phosphate - reduced + D-ribulose 5-phosphate(2-) | cytosol | 1.1.1.351, 1.1.1.44 | 1157361.3.1012_18.peg or 1157361.3.2962_18.peg | -
Ribulose 5-Phosphate 3-Epimerase | D-ribulose 5-phosphate(2-) <=> D-xylulose 5-phosphate(2-) | cytosol | 5.1.3.1 | SA7_RS18900 | -
Ribose-5-Phosphate Isomerase | alpha-D-Ribose 5-phosphate <=> D-ribulose 5-phosphate(2-) | cytosol | 5.3.1.6 | SA7_RS04885 | -
Glucose dehydrogenase (ubiquinone-8 as acceptor) | D-glucose [extracellular space] + Water [extracellular space] + Ubiquinone-8 [cytosol] => D-gluconate [extracellular space] + proton [extracellular space] + Ubiquinol-8 [cytosol] | several | - | - | -
gluconokinase | ATP + D-gluconate => 6-Phospho-D-gluconate + ADP + proton | cytosol | 2.7.1.12 | SA7_RS19420 | -
Phosphopentomutase | alpha-D-Ribose 1-phosphate <=> alpha-D-Ribose 5-phosphate | cytosol | 5.4.2.-, 5.4.2.2, 5.4.2.7 | SA7_RS04835 | -
Phosphoribosylpyrophosphate Synthetase | ATP + alpha-D-Ribose 5-phosphate <=> AMP + proton + 5-Phospho-alpha-D-ribose 1-diphosphate | cytosol | 2.7.6.1 | SA7_RS14010 or SA7_RS19095 | -
Ribokinase | ATP + D-ribose => ADP + proton + alpha-D-Ribose 5-phosphate | cytosol | 2.7.1.15 | SA7_RS18140 | -
Xylulokinase | ATP + D-xylulose => ADP + proton + D-xylulose 5-phosphate(2-) | cytosol | 2.7.1.17 | SA7_RS06695 | -

Genes: SA7_RS18140, SA7_RS04795, SA7_RS09685, SA7_RS08825, 1157361.3.1012_18.peg, 1157361.3.2962_18.peg, SA7_RS19420, SA7_RS09030, 1157361.3.1842_32.peg, SA7_RS04835, SA7_RS14010, SA7_RS19095, SA7_RS18900, SA7_RS04885, 1157361.3.1522_42.peg, SA7_RS06695